Pathway: Butanoate metabolism - Curtobacterium sp. C1
KEGG pathway curz00650
Organism: Curtobacterium sp. C1 (Prokaryotes > Bacteria > Actinomycetota > Curtobacterium)
Genes are placed on KEGG's reference pathway by orthology. The organism may not use every step.
Only part of this genome's gene assignments is listed here.
Class: Metabolism > Carbohydrate metabolism

[Reactions]
  Succinate <=> Fumarate. Quinone + Succinate <=> Hydroquinone + Fumarate (R02164, EC 1.3.5.1). Catalysed by succinate dehydrogenase flavoprotein subunit: sdhA (LQK89_10935); succinate dehydrogenase cytochrome b subunit: sdhC (LQK89_10925); succinate dehydrogenase membrane anchor subunit: sdhD (LQK89_10930).
  Pyruvate => (S)-2-Acetolactate. (S)-2-Acetolactate + CO2 <=> 2 Pyruvate (R00226, EC 2.2.1.6). Catalysed by acetolactate synthase I/II/III large subunit: LQK89_10395; acetolactate synthase I/III small subunit: ilvN (LQK89_10390).
